Fatty acid biosynthesis in Bifidobacteriaceae bacterium GH005
Subsystem of 2026092.4 (emmamglass/bacterialvaginosis_interactions), a genome-scale metabolic model of Bifidobacteriaceae bacterium GH005. It holds 34 reactions and 6 genes.
The model file names no subsystems; reactions are grouped by the subsystem or pathway that their identifiers have in BiGG, VMH, KEGG or MetaCyc, so a group may be only a fragment of its pathway.
Identifiers like sgy:Sgly_3035 are KEGG genes, often of other species, which seem to stand in for this genome's matching genes.

1. 2enoyl-acp reductase (c4:0) (rxn31253_c), EC 1.3.1.9, 2.3.1.86
   NAD + Butyryl-ACP ⇌ NADH + But-2-enoyl-[acyl-carrier protein] + 2 H+  (cytosol)
   Genes: sgy:Sgly_3035 or gva:HMPREF0424_1197

2. Crotonoyl-[Acyl-Carrier-Protein] Hydratase (rxn31321_c), EC 4.2.1.58
   (R)-3-Hydroxybutanoyl-[acyl-carrier protein] ⇌ H2O + But-2-enoyl-[acyl-carrier protein]  (cytosol)
   Genes: gva:HMPREF0424_1197

3. C-acyltransferase(decarboxylating, oxoacyl- and enoyl-reducing) (rxn31275_c), EC 1.3.1.9, 2.3.1.86
   Myristoyl-ACP + NAD ⇌ (2E)-Tetradecenoyl-[acp] + NADH + 2 H+  (cytosol)
   Genes: sgy:Sgly_3035 or gva:HMPREF0424_1197

4. Fatty-Acid Synthase (rxn31326_c), EC 2.3.1.85, 2.3.1.86, 4.2.1.59
   HMA ⇌ H2O + (2E)-Tetradecenoyl-[acp]  (cytosol)
   Genes: gva:HMPREF0424_1197

5. Trans Dodec-2-Enoyl-[Acp] Reductase (rxn25749_c), EC 1.3.1.9, 2.3.1.86
   Dodecanoyl-ACP + NAD ⇌ (2E)-Dodecenoyl-[acp] + NADH + 2 H+  (cytosol)
   Genes: sgy:Sgly_3035 or gva:HMPREF0424_1197

6. Fatty-Acid Synthase (rxn31325_c), EC 2.3.1.85, 2.3.1.86, 4.2.1.58
   D-3-Hydroxydodecanoyl-[acp] ⇌ H2O + (2E)-Dodecenoyl-[acp]  (cytosol)
   Genes: gva:HMPREF0424_1197

7. 2enoyl-acp reductase (c16:0) (rxn31277_c), EC 1.3.1.9, 2.3.1.86
   hexadecanoyl-acp + NAD ⇌ (2E)-Hexadecenoyl-[acp] + NADH + H+  (cytosol)
   Genes: sgy:Sgly_3035 or gva:HMPREF0424_1197

8. Fatty-Acid Synthase (rxn31327_c), EC 2.3.1.85, 2.3.1.86, 4.2.1.61
   2 H+ + R-3-hydroxypalmitoyl-acyl-carrierprotein- ⇌ H2O + (2E)-Hexadecenoyl-[acp]  (cytosol)
   Genes: gva:HMPREF0424_1197

9. Trans Oct-2-Enoyl-[Acp] Reductase (rxn25746_c), EC 1.3.1.9, 2.3.1.86
   Octanoyl-ACP + NAD ⇌ (2E)-Octenoyl-[acp] + NADH + H+  (cytosol)
   Genes: sgy:Sgly_3035 or gva:HMPREF0424_1197

10. Fatty-Acid Synthase (rxn31323_c), EC 2.3.1.85, 2.3.1.86, 4.2.1.58
   (R)-3-Hydroxyoctanoyl-[acyl-carrier protein] ⇌ H2O + (2E)-Octenoyl-[acp]  (cytosol)
   Genes: gva:HMPREF0424_1197

11. 2enoyl-acp reductase (c10:0) (rxn31272_c), EC 1.3.1.9, 2.3.1.86
   Decanoyl-ACP + NAD ⇌ (2E)-Decenoyl-[acp] + NADH + 2 H+  (cytosol)
   Genes: sgy:Sgly_3035 or gva:HMPREF0424_1197

12. Fatty-Acid Synthase (rxn31324_c), EC 2.3.1.85, 2.3.1.86, 4.2.1.58
   (R)-3-Hydroxydecanoyl-[acyl-carrier protein] ⇌ H2O + H+ + (2E)-Decenoyl-[acp]  (cytosol)
   Genes: gva:HMPREF0424_1197

13. Trans Hex-2-Enoyl-[Acp]-Reductase (rxn25745_c), EC 1.3.1.9, 2.3.1.86
   Hexanoyl-ACP + NAD ⇌ (2E)-Hexenoyl-[acp] + NADH + H+  (cytosol)
   Genes: sgy:Sgly_3035 or gva:HMPREF0424_1197

14. Fatty-Acid Synthase (rxn31322_c), EC 2.3.1.85, 2.3.1.86, 4.2.1.58
   D-3-Hydroxyhexanoyl-[acp] ⇌ H2O + (2E)-Hexenoyl-[acp]  (cytosol)
   Genes: gva:HMPREF0424_1197

15. Acyl-Coenzyme A Ligase (rxn37337_c), EC 6.2.1.3
   Palmitate + ATP + CoA → Palmitoyl-CoA + PPi + AMP + H+  (cytosol)
   Genes: gva:HMPREF0424_0812 or gva:HMPREF0424_0860 or gva:HMPREF0424_0949

16. [Acyl-Carrier-Protein] Acetyltransferase (rxn05458_c)
   CoA + H+ + hexadecanoyl-acp ⇌ Palmitoyl-CoA + ACP  (cytosol)

17. 3-oxoacyl-[acyl-carrier-protein] synthase (rxn31276_c), EC 2.3.1.179, 2.3.1.180, 2.3.1.41
   Malonyl-acyl-carrierprotein- + Myristoyl-ACP ⇌ 3-oxohexadecanoyl-acp + CO2 + ACP  (cytosol)
   Genes: gva:HMPREF0424_1197

18. (3R)-3-Hydroxypalmitoyl-[acyl-carrier-protein]:NADP+ oxidoreductase (rxn31257_c), EC 1.1.1.100, 2.3.1.85, 2.3.1.86
   R-3-hydroxypalmitoyl-acyl-carrierprotein- + NADP + 2 H+ ⇌ NADPH + 3-oxohexadecanoyl-acp  (cytosol)
   Genes: gva:HMPREF0424_1197

19. Acetoacetyl-[Acyl-Carrier Protein] Synthase (rxn37965_c), EC 2.3.1.179, 2.3.1.180, 2.3.1.41
   Acetyl-ACP + Malonyl-acyl-carrierprotein- ⇌ Acetoacetyl-ACP + CO2 + ACP  (cytosol)
   Genes: gva:HMPREF0424_1197

20. (3R)-3-Hydroxybutanoyl-[acyl-carrier protein]:NADP+ oxidoreductase (rxn31254_c), EC 1.1.1.100, 2.3.1.85, 2.3.1.86
   (R)-3-Hydroxybutanoyl-[acyl-carrier protein] + NADP ⇌ NADPH + Acetoacetyl-ACP  (cytosol)
   Genes: gva:HMPREF0424_1197

21. 3-Oxoacyl-[Acyl-Carrier-Protein] Synthase Homolog (rxn30096_c), EC 2.3.1.-, 2.3.1.179, 2.3.1.41
   H+ + hexadecanoyl-acp + Malonyl-acyl-carrierprotein- ⇌ 3-Oxostearoyl-[acp] + CO2 + ACP  (cytosol)
   Genes: gva:HMPREF0424_1197

22. Beta-Ketoacyl-Acp Synthetase (rxn38490_c), EC 2.3.1.179, 2.3.1.180, 2.3.1.41
   Dodecanoyl-ACP + Malonyl-acyl-carrierprotein- ⇌ CO2 + 3-oxotetradecanoyl-acp + ACP  (cytosol)
   Genes: gva:HMPREF0424_1197

23. 3-Oxo-Meristoyl-[Acyl-Carrier Protein] Reductase (rxn38492_c), EC 1.1.1.100, 2.3.1.85, 2.3.1.86
   HMA + NADP ⇌ 3-oxotetradecanoyl-acp + NADPH  (cytosol)
   Genes: gva:HMPREF0424_1197

24. 3-oxo-dodecanoyl-[acyl-carrier protein] synthase (rxn38487_c), EC 2.3.1.179, 2.3.1.180, 2.3.1.41
   Decanoyl-ACP + Malonyl-acyl-carrierprotein- ⇌ CO2 + 3-oxododecanoyl-acp + ACP  (cytosol)
   Genes: gva:HMPREF0424_1197

25. 3-Oxo-Dodecanoyl-[Acyl-Carrier Protein] Reductase (rxn38489_c), EC 1.1.1.100, 2.3.1.85, 2.3.1.86
   D-3-Hydroxydodecanoyl-[acp] + NADP ⇌ 3-oxododecanoyl-acp + NADPH  (cytosol)
   Genes: gva:HMPREF0424_1197

26. FabD (rxn30156_c), EC 2.3.1.39, 2.3.1.85, 2.3.1.86
   H+ + Malonyl-CoA + ACP ⇌ CoA + Malonyl-acyl-carrierprotein-  (cytosol)
   Genes: gva:HMPREF0424_1197

27. 3-oxo-decanoyl-[acyl-carrier protein] synthase (rxn38486_c), EC 2.3.1.179, 2.3.1.180, 2.3.1.41
   Octanoyl-ACP + Malonyl-acyl-carrierprotein- ⇌ 3-oxodecanoyl-acp + CO2 + ACP  (cytosol)
   Genes: gva:HMPREF0424_1197

28. (3R)-3-Hydroxydecanoyl-[acyl-carrier-protein]:NADP+ oxidoreductase (rxn31255_c), EC 1.1.1.100, 2.3.1.85, 2.3.1.86
   (R)-3-Hydroxydecanoyl-[acyl-carrier protein] + NADP ⇌ NADPH + H+ + 3-oxodecanoyl-acp  (cytosol)
   Genes: gva:HMPREF0424_1197

29. 3-oxoacyl-[acyl-carrier-protein] synthase III, beta-ketoacyl-ACP synthase III / 3-ketoacyl-acyl carrier protein synthase III (KAS III) (rxn31225_c), EC 2.3.1.179, 2.3.1.180, 2.3.1.38
   Acetyl-CoA + ACP ⇌ CoA + Acetyl-ACP  (cytosol)
   Genes: gva:HMPREF0424_1197

30. 3-oxo-hexanoyl-[acyl-carrier protein] synthase (rxn38482_c), EC 2.3.1.179, 2.3.1.180, 2.3.1.41
   Butyryl-ACP + Malonyl-acyl-carrierprotein- ⇌ 3-Oxohexanoyl-[acp] + CO2 + ACP  (cytosol)
   Genes: gva:HMPREF0424_1197

31. 3-Hydroxyhexanoyl-[Acyl-Carrier Protein] Reductase (rxn38484_c), EC 1.1.1.100, 2.3.1.85, 2.3.1.86
   NADP + D-3-Hydroxyhexanoyl-[acp] ⇌ NADPH + 3-Oxohexanoyl-[acp]  (cytosol)
   Genes: gva:HMPREF0424_1197

32. 3-oxo-octanoyl-[acyl-carrier protein] synthase (rxn38485_c), EC 2.3.1.179, 2.3.1.180, 2.3.1.41
   H+ + Hexanoyl-ACP + Malonyl-acyl-carrierprotein- ⇌ CO2 + 3-oxooctanoyl-acp + ACP  (cytosol)
   Genes: gva:HMPREF0424_1197

33. (3R)-3-Hydroxyoctanoyl-[acyl-carrier-protein]:NADP+ oxidoreductase (rxn31256_c), EC 1.1.1.100, 2.3.1.85, 2.3.1.86
   (R)-3-Hydroxyoctanoyl-[acyl-carrier protein] + NADP ⇌ 3-oxooctanoyl-acp + NADPH + H+  (cytosol)
   Genes: gva:HMPREF0424_1197

34. ACCOACr (rxn38011_c), EC 6.4.1.2
   ATP + Acetyl-CoA + H2CO3 → Malonyl-CoA + ADP + Phosphate + H+  (cytosol)
   Genes: gva:HMPREF0424_1199